Chlorocyclohexane and chlorobenzene degradation in Nesterenkonia sandarakina
Subsystem of 317018.4 (emmamglass/ProbioticsAndWomensHealth), a genome-scale metabolic model of Nesterenkonia sandarakina. It holds 12 reactions and 6 genes.
The model file names no subsystems; reactions are grouped by the subsystem or pathway that their identifiers have in BiGG, VMH, KEGG or MetaCyc, so a group may be only a fragment of its pathway.
Identifiers like blut:EW640_09480 are KEGG genes, often of other species, which seem to stand in for this genome's matching genes.

1. rxn03706 (rxn03706_c), EC 1.13.11.2
   4-Chlorocatechol + O2 => 5-Chloro-2-hydroxymuconic semialdehyde + H+  (cytosol)
   Genes: blut:EW640_09480

2. Chloroacetic acid halidohydrolase (rxn03599_c), EC 3.8.1.2, 3.8.1.3
   H2O + Chloroacetic acid <=> H+ + Cl- + Glycolate  (cytosol)
   Genes: cig:E7741_04320

3. rxn06904 (rxn06904_c), EC 1.3.1.32
   2-Chloromaleylacetate + NADH <=> NAD + Cl- + Maleylacetate  (cytosol)
   Genes: ary:ATC04_18330

4. 2,4-dichloro-3-oxoadipate:NADP+ oxidoreductase (rxn16000_c), EC 1.3.1.32
   2,3,5-Trichloromaleylacetate + 2 NADPH + H+ <=> 2,4-Dichloro-3-oxoadipate + 2 NADP + Cl-  (cytosol)
   Genes: ary:ATC04_18330

5. 2,4-dichloro-3-oxoadipate:NAD+ oxidoreductase (rxn15999_c), EC 1.3.1.32
   2 NADH + H+ + 2,3,5-Trichloromaleylacetate <=> 2,4-Dichloro-3-oxoadipate + 2 NAD + Cl-  (cytosol)
   Genes: ary:ATC04_18330

6. 3-oxoadipate:NAD(P)+ oxidoreductase (rxn04663_c), EC 1.3.1.32
   2,5-Dichloro-4-oxohex-2-enedioate + 2 NADH + H+ <=> 2-Chloro-3-oxoadipate + 2 NAD + Cl-  (cytosol)
   Genes: ary:ATC04_18330

7. 26DICHDIOX-RXN (rxn17743_c), EC 1.13.11.-
   2,6-Dichlorohydroquinone + H2O + O2 <=> 2 H+ + Cl- + 2-Chloromaleylacetate  (cytosol)
   Genes: sch:Sphch_4024

8. 4-carboxymethylenebut-2-en-4-olide lactonohydrolase (rxn38509_c), EC 3.1.1.45
   trans-4-Carboxymethylenebut-2-en-4-olide + H2O <=> H+ + Maleylacetate  (cytosol)
   Genes: mma:MM_2426 or mick:B1A86_00000190

9. 4-Carboxymethylenebut-2-en-4-olide lactonohydrolase (rxn38059_c), EC 3.1.1.45
   4-Carboxymethylenebut-2-en-4-olide + H2O <=> H+ + Maleylacetate  (cytosol)
   Genes: mma:MM_2426 or mick:B1A86_00000190

10. 4-carboxymethylenebut-2-en-4-olide lactonohydrolase (rxn04650_c), EC 3.1.1.45
   2,5-Dichloro-carboxymethylenebut-2-en-4-olide + H2O => 2,5-Dichloro-4-oxohex-2-enedioate + H+  (cytosol)
   Genes: mma:MM_2426 or mick:B1A86_00000190

11. 2,3,5-trichlorodienelactone lactonohydrolase (rxn15998_c), EC 3.1.1.45
   2,3,5-Trichlorodienelactone + H2O => 2,3,5-Trichloromaleylacetate + H+  (cytosol)
   Genes: mma:MM_2426 or mick:B1A86_00000190

12. Protoanemonin lactonohydrolase (rxn03800_c), EC 3.1.1.45
   Protoanemonin + H2O <=> cis-Acetylacrylate + H+  (cytosol)
   Genes: mma:MM_2426 or mick:B1A86_00000190